One subsystem of . (ModelSEED/MicrobiomeNotebooks), a genome-scale metabolic model of Collinsella aerofaciens ATCC 25986: 6 reactions.
The model file names no subsystems; reactions are grouped by the subsystem or pathway that their identifiers have in BiGG, VMH, KEGG or MetaCyc, so a group may be only a fragment of its pathway.

reaction | equation | compartment | EC | gene rule | PMID
prenyltransferase | Geranylgeranyl diphosphate + DL-Glyceryl 1-phosphate → 3-(O-geranylgeranyl)-sn-glycerol 1-phosphate + PPi + H+ | cytosol | 2.5.1.41 | - | -
geranylgeranyloxyglycerol phosphate geranylgeranyltransferase | Geranylgeranyl diphosphate + 3-(O-geranylgeranyl)-sn-glycerol 1-phosphate → PPi + H+ + 2,3-Bis-O-(geranylgeranyl)glycerol 1-phosphate | cytosol | 2.5.1.42 | - | -
rxn44084_c0 | (2S)-2,3-bis{[(3R,7R,11R)-3,7,11,15-tetramethylhexadecyl]oxy}propyl phosphate + CTP → 5'-O-[({[(2S)-2,3-bis{[(3R,7R,11R)-3,7,11,15-tetramethylhexadecyl]oxy}propoxy]phosphinato}oxy)phosphinato]cytidine + PPi | cytosol | 2.7.7.67 | - | -
rxn41413_c0 | L-Serine + 5'-O-[({[(2S)-2,3-bis{[(3R,7R,11R)-3,7,11,15-tetramethylhexadecyl]oxy}propoxy]phosphinato}oxy)phosphinato]cytidine → CMP + H+ + (2S,8S,13R,17R,21R)-2-azaniumyl-13,17,21,25-tetramethyl-5-oxido-8-{[(3R,7R,11R)-3,7,11,15-tetramethylhexadecyl]oxy}-4,6,10-trioxa-5-phosphahexacosan-1-oate 5-oxide | cytosol | 2.7.8.38 | - | -
rxn45998_c0 | H+ + (2S,8S,13R,17R,21R)-2-azaniumyl-13,17,21,25-tetramethyl-5-oxido-8-{[(3R,7R,11R)-3,7,11,15-tetramethylhexadecyl]oxy}-4,6,10-trioxa-5-phosphahexacosan-1-oate 5-oxide → CO2 + 2,3-O-phytanyl-sn-glycero-1-phosphoethanolamine | cytosol | - | - | -
archaetidylserine decarboxylase | H+ + (2S,8S,12E,16E,20E)-2-azaniumyl-13,17,21,25-tetramethyl-5-oxido-8-{[(2E,6E,10E)-3,7,11,15-tetramethylhexadeca-2,6,10,14-tetraen-1-yl]oxy}-4,6,10-trioxa-5-phosphahexacosa-12,16,20,24-tetraen-1-oate 5-oxide → CO2 + 2,3-bis-O-geranylgeranyl-sn-glycero-1-phosphoethanolamine | cytosol | - | - | -

Subsystem: archaetidylserine and archaetidylethanolamine biosynthesis